Sulfur cycle - Vibrio cholerae O1 LMA3984-4
KEGG pathway vcl01320
Organism: Vibrio cholerae O1 LMA3984-4 (Prokaryotes > Bacteria > other Gammaproteobacteria > Vibrio)
Derived from the reference map by orthology, which does not show that the pathway is active here.
Only part of this genome's gene assignments is listed here.
Class: Pathway map

[Assimilatory sulfate reduction, sulfate => H2S (module M00176, complete in this genome)]
Step 1: Sulfate => Adenylyl sulfate. ATP + Sulfate <=> Diphosphate + Adenylyl sulfate (R00529, EC 2.7.7.4). Catalysed by sulfate adenylyltransferase subunit 1: VCLMA_A2255; sulfate adenylyltransferase subunit 2: VCLMA_A2256.
Step 2: Adenylyl sulfate => 3'-Phosphoadenylyl sulfate. ATP + Adenylyl sulfate <=> ADP + 3'-Phosphoadenylyl sulfate (R00509, EC 2.7.1.25). Catalysed by adenylylsulfate kinase: VCLMA_A2254.
Step 3: 3'-Phosphoadenylyl sulfate => Sulfite. Thioredoxin + 3'-Phosphoadenylyl sulfate <=> Thioredoxin disulfide + Sulfite + Adenosine 3',5'-bisphosphate (R02021, EC 1.8.4.8). Catalysed by phosphoadenosine phosphosulfate reductase: VCLMA_A0345.
Step 4: Sulfite => Hydrogen sulfide. Hydrogen sulfide + 3 NADP+ + 3 H2O <=> Sulfite + 3 NADPH + 3 H+ (R00858, EC 1.8.1.2). Catalysed by sulfite reductase (NADPH) flavoprotein alpha-component: VCLMA_A0343; sulfite reductase (NADPH) hemoprotein beta-component: VCLMA_A0344.

[Further reactions]
Hydrogen sulfide => L-Cysteine. O-Acetyl-L-serine + Hydrogen sulfide <=> L-Cysteine + Acetate (R00897, EC 2.5.1.47). Catalysed by cysteine synthase: VCLMA_A0826, VCLMA_A0917.

[Modules complete in this genome]
Assimilatory sulfate reduction, sulfate => H2S (M00176)
